Nucleotide salvage pathway in Enterococcus faecalis Fly 2
Subsystem of AGORA2 Enterococcus faecalis Fly 2, a genome-scale metabolic model of Enterococcus faecalis Fly 2, version 2.01. It holds 4 reactions and 4 genes.

- Adenine + 5-Phospho-alpha-D-ribose 1-diphosphate => AMP + Diphosphate in the cytosol. Adenine Phosphoribosyltransferase (EC 2.4.2.7, 2.4.2.8), encoded by WOC_RS10360.
- Guanine + 5-Phospho-alpha-D-ribose 1-diphosphate => GMP + Diphosphate in the cytosol. Guanine Phosphoribosyltransferase (EC 2.4.2.22, 2.4.2.7, 2.4.2.8), encoded by WOC_RS04550.
- Hypoxanthine + 5-Phospho-alpha-D-ribose 1-diphosphate => IMP + Diphosphate in the cytosol. Hypoxanthine Phosphoribosyltransferase (Hypoxanthine) (EC 2.4.2.8), encoded by WOC_RS04550.
- 5-Phospho-alpha-D-ribose 1-diphosphate + uracil => Diphosphate + UMP in the cytosol. uracil phosphoribosyltransferase (EC 2.4.2.9), encoded by WOC_RS10520 and (WOC_RS13075 or WOC_RS10520).